MetaCyc:gamma-glutamyl cycle (plant pathway) in an organism or community that the file does not name
Subsystem of Model Exported from COBRA Toolbox (emilpaulitz/PCM), a genome-scale metabolic model of an organism or community that the file does not name. It holds 4 reactions and 4 genes.

1. L-cysteinylglycine dipeptidase (R00899), EC 3.4.11.1, 3.4.11.2, 3.4.11.23, 3.4.13.-
   H2O, water + Cys-Gly → Glycine + Cysteine  (chloroplast)
   Genes: LOC109841248
   Note: Imported from aragem model, gpr from Uniprot

2. gamma-L-glutamyl-L-cysteine:glycine ligase (ADP-forming) (R00497), EC 6.3.2.3
   Adenosine 5-triphosphate + Glycine + gamma-L-Glutamyl-L-cysteine → Adenosine 5-diphosphate + Orthophosphate + Glutathione + 2 H+, proton  (chloroplast)
   Note: Imported from aragem model, gpr from Uniprot

3. L-glutamate:L-cysteine gamma-ligase (ADP-forming) (R00894), EC 6.3.2.2
   Adenosine 5-triphosphate + Glutamate + Cysteine → Adenosine 5-diphosphate + Orthophosphate + gamma-L-Glutamyl-L-cysteine  (chloroplast)
   Genes: lcl_NC_033800.1_prot_XP_020276554.1_779

4. 5-oxo-L-proline amidohydrolase (ATP-hydrolysing) (R00251), EC 3.5.2.9
   2 H2O, water + Adenosine 5-triphosphate + 5-Oxoproline → Adenosine 5-diphosphate + Orthophosphate + Glutamate + 2 H+, proton  (chloroplast)
   Genes: Potri.017G124400 or Potri.004G091000
   Note: Evidence and GPR from Uniprot or BRENDA